metaCycRxns (SysBioChalmers/RAVEN): farnesylcysteine salvage pathway
Organism: an organism or community that the file does not name
4 reactions.

- 2-trans,6-trans-Farnesol + NADP ⇌ 2-trans,6-trans-Farnesal + NADPH + H+. 2-trans,6-trans-farnesol:NADP+ 1-oxidoreductase (EC 1.1.1.216), no gene assigned.
- 2-trans,6-trans-Farnesol + CTP → CDP + (2E,6E)-farnesyl phosphate + H+. CTP:2-trans,6-trans-farnesol O-phosphotransferase (EC 2.7.1.216), no gene assigned. PMID 17425716, 10557276.
- (2E,6E)-farnesyl phosphate + CTP → CDP + Farnesyldiphosphate. CTP:farnesyl-phosphate phosphotransferase (EC 2.7.4.32), no gene assigned.
- (2R)-2-azaniumyl-3-{[(2E,6E)-3,7,11-trimethyldodeca-2,6,10-trien-1-yl]sulfanyl}propanoate + O2 + H2O → 2-trans,6-trans-Farnesal + L-Cysteine + H2O2. FC lyase (EC 1.8.3.6), no gene assigned. PMID 17425716, 19969520.